SRR9275409.asm1 (Gibbons-Lab/2021_microbiome_course_data): Nicotinate and nicotinamide metabolism
Organism: an organism or community that the file does not name
3 reactions and 2 genes.
The model file names no subsystems; reactions are grouped by the subsystem or pathway that their identifiers have in BiGG, VMH, KEGG or MetaCyc, so a group may be only a fragment of its pathway.

reaction | equation | compartment | EC | gene rule | PMID
ASPO2: L-aspartate oxidase | L-Aspartate + NAD+ => 2 H+ + Iminoaspartate + NADH | cytosol | 1.4.1.21 | k141_119_64 or k141_88_62 | -
ASPO2y: L-aspartate oxidase | L-Aspartate + NADP+ => 2 H+ + Iminoaspartate + NADPH | cytosol | 1.4.1.21 | k141_119_64 or k141_88_62 | -
NAPRT: NAPRTase (rev) | H+ + Nicotinate + 5-Phospho-alpha-D-ribose 1-diphosphate <=> Nicotinate D-ribonucleotide + Diphosphate | cytosol | 2.4.2.11 | - | -

Genes: k141_119_64, k141_88_62